28189.7 (emmamglass/PATHGENN): beta-Alanine metabolism
Organism: Capnocytophaga cynodegmi
3 reactions and 3 genes.
The model file names no subsystems; reactions are grouped by the subsystem or pathway that their identifiers have in BiGG, VMH, KEGG or MetaCyc, so a group may be only a fragment of its pathway.
The model names genes by KEGG entries, such as ccyn:CGC48_00085. These are probably homologs, not this organism's own genes.

1. L-Aspartate 1-Carboxy-Lyase (Beta-Alanine-Forming), EC 4.1.1.11, 4.1.1.15
   L-Aspartate + H+ -> beta-Alanine + CO2  (cytosol)
   Genes: ccyn:CGC48_00085

2. Pantoate:Beta-Alanine Ligase (Amp-Forming), EC 6.3.2.1
   beta-Alanine + Pantoate + ATP -> PAN + PPi + AMP + 2 H+  (cytosol)
   Genes: ccyn:CGC48_10840

3. Malonyl-CoA Decarboxylase, EC 4.1.1.9
   H+ + Malonyl-CoA -> CO2 + Acetyl-CoA  (cytosol)
   Genes: sme:SMa0151